KBase model GCF_000565175.1: Exchange and demand reactions
Organism: Spiroplasma culicicola AES-1
61 reactions.

Boundary reactions, extracellular space, leaves the system: CELB; Gly-Gln; CO2; Vitamin B12r; Gly-Tyr; Gly-Phe; ala-L-asp-L; Gly-Leu; Gly-Cys; ala-L-glu-L; Salicin; Sorbitol; Dulcose; D-Mannose; Hg2+; gly-glu-L; D-Mannitol; Sucrose; met-L-ala-L; Maltose; HYXN; Ala-His; Ursin; Gly-Met; Cys-Gly; Spermidine; Formate; ala-L-Thr-L; Ala-Gln; Cd2+; Cbl; L-alanylglycine; Ala-Leu; Glycerol; gly-pro-L; gly-asn-L; GLUM; gly-asp-L; Putrescine; Pb; N-Acetyl-D-glucosamine; TRHL; Vitamin B12; D-Fructose.

Boundary reactions, extracellular space, both ways: Co2+; Mg; Mn2+; Cl-; Zn2+; fe3; D-Glucose; NH3; Phosphate; Ca2+; K+; O2; H+; H2O; Cu2+; Sulfate.

Boundary reactions, cytosol, leaves the system: Biomass.